One subsystem of 354356.0 (lanl/friendlyNets), a genome-scale metabolic model of Niastella koreensis: 21 reactions and 33 genes.
The model file names no subsystems; reactions are grouped by the subsystem or pathway that their identifiers have in BiGG, VMH, KEGG or MetaCyc, so a group may be only a fragment of its pathway.

- ATP + L-Aspartate <-> 4-Phospho-L-aspartate + ADP in the cytosol. ATP:L-aspartate 4-phosphotransferase (EC 2.7.2.4), encoded by WP_014216429.1 or WP_014221204.1 or WP_014218362.1.
- NADPH + H+ + 4-Phospho-L-aspartate -> NADP + Phosphate + L-Aspartate4-semialdehyde in the cytosol. L-Aspartate-4-semialdehyde:NADP+ oxidoreductase (phosphorylating) (EC 1.2.1.11), encoded by WP_014222184.1.
- L-Homoserine + NAD <-> NADH + H+ + L-Aspartate4-semialdehyde in the cytosol. L-Homoserine:NAD+ oxidoreductase (EC 1.1.1.3), encoded by WP_014216429.1 or WP_014216432.1.
- NADP + L-Homoserine <-> NADPH + H+ + L-Aspartate4-semialdehyde in the cytosol. L-Homoserine:NADP+ oxidoreductase (EC 1.1.1.3), encoded by WP_014216429.1 or WP_014216432.1.
- ATP + L-Homoserine -> O-Phospho-L-homoserine + ADP + H+ in the cytosol. ATP:L-homoserine O-phosphotransferase (EC 2.7.1.39), encoded by WP_014221225.1 or WP_014216430.1.
- H2O + O-Phospho-L-homoserine -> Phosphate + L-Threonine in the cytosol. O-phospho-L-homoserine phosphate-lyase (adding water;L-threonine-forming) (EC 4.2.3.1, 4.2.99.2), encoded by WP_014216431.1.
- L-Threonine -> 2-Oxobutyrate + NH3 in the cytosol. L-threonine ammonia-lyase (2-oxobutanoate-forming) (EC 4.3.1.19), encoded by WP_041346146.1.
- NAD + L-Threonine <-> L-2-Amino-acetoacetate + NADH + H+ in the cytosol. L-Threonine:NAD+ oxidoreductase (EC 1.1.1.103), encoded by WP_014220657.1.
- phosphoserine + H2O -> Phosphate + L-Serine in the cytosol. O-phospho-L-serine phosphohydrolase (EC 3.1.3.3), encoded by WP_014219248.1.
- L-Serine -> NH3 + Pyruvate in the cytosol. L-serine ammonia-lyase (EC 4.2.1.13, 4.3.1.17, 4.3.1.19), encoded by WP_041346146.1 or (WP_014217313.1 and WP_014217313.1).
- H2O + Glycine + 5-10-Methylenetetrahydrofolate <-> Tetrahydrofolate + L-Serine in the cytosol. 5,10-Methylenetetrahydrofolate:glycine hydroxymethyltransferase (EC 2.1.2.1), encoded by WP_014223481.1.
- L-Serine + Indoleglycerol phosphate -> H2O + L-Tryptophan + Glyceraldehyde3-phosphate in the cytosol. L-serine hydro-lyase [adding 1-C-(indol-3-yl)glycerol 3-phosphate; L-tryptophan and glyceraldehyde-3-phosphate-forming] (EC 4.2.1.20), encoded by WP_014216674.1 and WP_014216675.1.
- L-Serine + Homocysteine <-> (2R)-2-azaniumyl-4-{[(2R)-2-azaniumyl-2-carboxylatoethyl]sulfanyl}butanoate + H2O in the cytosol. L-serine hydro-lyase (adding homocysteine; L-cystathionine-forming) (EC 4.2.1.22), encoded by WP_081195989.1.
- Tetrahydrofolate + S-Aminomethyldihydrolipoylprotein -> NH3 + 5-10-Methylenetetrahydrofolate + Dihydrolipolprotein in the cytosol. S-aminomethyldihydrolipoylprotein:(6S)-tetrahydrofolate aminomethyltransferase (ammonia-forming) (EC 2.1.2.10), encoded by WP_014221890.1 and WP_014222562.1.
- Dihydrolipolprotein + NAD <-> Lipoylprotein + NADH + H+ in the cytosol. dihydrolipoylprotein:NAD+ oxidoreductase (EC 1.8.1.4), encoded by WP_014220556.1.
- Glycine + H+ + Lipoylprotein -> S-Aminomethyldihydrolipoylprotein + CO2 in the cytosol. glycine:lipoylprotein oxidoreductase (decarboxylating and acceptor-aminomethylating) (EC 1.4.4.2), encoded by WP_014217230.1.
- NAD + 3-Phosphoglycerate <-> 3-Phosphonooxypyruvate + NADH + H+ in the cytosol. 3-Phospho-D-glycerate:NAD+ 2-oxidoreductase (EC 1.1.1.95), encoded by WP_014219730.1 or WP_014218796.1 or WP_014218088.1 or WP_014223060.1.
- 2-Oxoglutarate + phosphoserine <-> L-Glutamate + 3-Phosphonooxypyruvate in the cytosol. 3-Phosphoserine:2-oxoglutarate aminotransferase (EC 2.6.1.52), encoded by WP_014221954.1.
- H2O + Cystathionine -> NH3 + L-Cysteine + 2-Oxobutyrate in the cytosol. L-cystathionine cysteine-lyase (deaminating; 2-oxobutanoate-forming) (EC 4.4.1.1), encoded by WP_014222704.1 or WP_041347766.1.
- NAD + Choline <-> Betaine aldehyde + NADH + H+ in the cytosol. choline dehydrogenase (EC 1.1.1.1), encoded by WP_014218554.1 or WP_207622386.1 or WP_014222483.1 or WP_014219814.1.
- Acetyl-CoA + Glycine -> CoA + L-2-Amino-acetoacetate in the cytosol. Acetyl-CoA:glycine C-acetyltransferase (EC 2.3.1.29), encoded by WP_014220705.1 or WP_014222803.1.

Subsystem: Glycine, serine and threonine metabolism